Pyruvate metabolism in Acaryochloris marina MBIC11017
Subsystem of EMBL GEMs Acaryochloris marina MBIC11017, a genome-scale metabolic model of Acaryochloris marina MBIC11017. It holds 12 reactions and 12 genes.
The model file names no subsystems; reactions are grouped by the subsystem or pathway that their identifiers have in BiGG, VMH, KEGG or MetaCyc, so a group may be only a fragment of its pathway.

- Acetate + ATP <=> Acetyl phosphate + ADP in the cytosol. Acetate kinase (EC 2.7.2.15), encoded by WP_012161108.1 or WP_012161396.1.
- Acetyl-CoA + Phosphate <=> Acetyl phosphate + CoA in the cytosol. Phosphotransacetylase (EC 2.3.1.8), encoded by WP_012164859.1.
- Acetate + ATP + CoA => Acetyl-CoA + AMP + Diphosphate in the cytosol. Acetyl-CoA synthetase (EC 6.2.1.1), encoded by WP_012163195.1.
- Acetaldehyde + CoA + NAD+ <=> Acetyl-CoA + H+ + NADH in the cytosol. Acetaldehyde dehydrogenase (acetylating) (EC 1.2.1.10), encoded by WP_041658761.1.
- Acetyl-CoA + 2 H+ + 2 NADH => CoA + Ethanol + 2 NAD+ in the cytosol. Acetaldehyde dehydrogenase, encoded by WP_041658761.1.
- Ethanol + NAD+ <=> Acetaldehyde + H+ + NADH in the cytosol. Alcohol dehydrogenase (ethanol) (EC 1.1.1.71), encoded by WP_012161904.1 or WP_012162934.1 or WP_012167729.1 or WP_041658761.1.
- Acetaldehyde + H+ + NADH => Ethanol + NAD+ in the cytosol. Alcohol dehydrogenase  reverse rxn  acetaldehyde   ethanol (EC 1.1.1.71), encoded by WP_012167729.1 or WP_041658761.1.
- Acetol + H+ + NADPH => (S)-Propane-1,2-diol + NADP+ in the cytosol. Aldose reductase (acetol), no gene assigned.
- Reduced glutathione + D-Lactaldehyde + NAD+ <=> H+ + (R)-S-Lactoylglutathione + NADH in the cytosol. D-Lactaldehyde NAD+ oxidoreductase (glutathione-formylating), encoded by WP_012162934.1.
- D-Lactate + NAD+ <=> H+ + NADH + Pyruvate in the cytosol. D-lactate dehydrogenase (EC 1.1.1.28), encoded by WP_012165349.1.
- CoA + Pyruvate => Acetyl-CoA + Formate in the cytosol. Pyruvate formate lyase (EC 2.3.1.54), encoded by WP_041658748.1 or (WP_041658748.1 and WP_083776679.1).
- H+ + H2O + 1.5 O2 + Phosphate + Pyruvate => Acetyl phosphate + CO2 + 2 Hydrogen peroxide in the cytosol. Pyruvate Oxidase (2), encoded by WP_012163709.1.

Genes: WP_041658761.1, WP_012161108.1, WP_012161396.1, WP_012163195.1, WP_012167729.1, WP_012161904.1, WP_012162934.1, WP_012165349.1, WP_041658748.1, WP_083776679.1, WP_012163709.1, WP_012164859.1